One subsystem of AGORA 1.03 Prevotella bryantii B14, a genome-scale metabolic model of Prevotella bryantii B14: 28 reactions and 18 genes.

1. R07384
   CMP + 2 H+ + Plasmenylethanolamine <-> 1-Alkenyl-2-acylglycerol + CDP-ethanolamine(1-)  (cytosol)
   Genes: g.3220.peg.2486

2. Ethanolamine ammonia-lyase, EC 4.3.1.7
   Ethanolamine -> acetaldehyde + Ammonium  (cytosol)
   Genes: g.3220.peg.1241

3. Ethanolamine phosphorylase
   Ethanolamine + phosphate -> (2-Aminoethyl)phosphonate + Hydrogen peroxide  (cytosol)
   Genes: g.3220.peg.2489

4. glucosamine-1-phosphate N-acetyltransferase, EC 2.3.1.157, 2.3.1.4
   Acetyl-CoA + D-Glucosamine 1-phosphate -> N-Acetyl-D-glucosamine 1-phosphate + CoA + H+  (cytosol)
   Genes: unknown gene

5. phosphoglucosamine mutase, EC 5.4.2.10
   D-Glucosamine 1-phosphate <-> D-Glucosamine 6-phosphate  (cytosol)
   Genes: 752555.5.peg.167

6. DTDP-4-Dehydrorhamnose 3, 5-Epimerase, EC 5.1.3.13
   dTDP-4-dehydro-6-deoxy-alpha-D-glucose(2-) -> dTDP-4-dehydro-6-deoxy-L-mannose(2-)  (cytosol)
   Genes: g.3220.peg.1718 or g.3220.peg.1366 or g.3220.peg.1383

7. myristoyl-lipoteichoic acid synthesis (n=24), linked, N-acetylglucosamine substituted
   Myristoyllipoteichoic acid (n=24), linked, unsubstituted + 24 UDP-N-acetyl-alpha-D-glucosamine(2-) <-> 24 H+ + Myristoyllipoteichoic acid (n=24), linked, N-acetyl-D-glucosamine + 24 UDP  (cytosol)
   Genes: g.3220.peg.2185

8. palmitoyl-lipoteichoic acid synthesis (n=24), linked, N-acetylglucosamine substituted
   Palmitoyllipoteichoic acid (n=24), linked, unsubstituted + 24 UDP-N-acetyl-alpha-D-glucosamine(2-) <-> 24 H+ + Palmitoyllipoteichoic acid (n=24), linked, N-acetyl-D-glucosamine + 24 UDP  (cytosol)
   Genes: g.3220.peg.2185

9. stearoyl-lipoteichoic acid synthesis (n=24), linked, N-acetylglucosamine substituted
   Stearoyllipoteichoic acid (n=24), linked, unsubstituted + 24 UDP-N-acetyl-alpha-D-glucosamine(2-) <-> 24 H+ + Stearoyllipoteichoic acid (n=24), linked, N-acetyl-D-glucosamine + 24 UDP  (cytosol)
   Genes: g.3220.peg.2185

10. anteisopentadecanoyl-lipoteichoic acid synthesis (n=24), linked, N-acetylglucosamine substituted
   Anteisopentadecanoyllipoteichoic acid (n=24), linked, unsubstituted + 24 UDP-N-acetyl-alpha-D-glucosamine(2-) <-> Anteisopentadecanoyllipoteichoic acid (n=24), linked, N-acetyl-D-glucosamine + 24 H+ + 24 UDP  (cytosol)
   Genes: g.3220.peg.2185

11. anteisoheptadecanoyl-lipoteichoic acid synthesis (n=24), linked, N-acetylglucosamine substituted
   Anteisoheptadecanoyllipoteichoic acid (n=24), linked, unsubstituted + 24 UDP-N-acetyl-alpha-D-glucosamine(2-) <-> Anteisoheptadecanoyllipoteichoic acid (n=24), linked, N-acetyl-D-glucosamine + 24 H+ + 24 UDP  (cytosol)
   Genes: g.3220.peg.2185

12. isotetradecanoyl-lipoteichoic acid synthesis (n=24), linked, N-acetylglucosamine substituted
   Isotetradecanoyllipoteichoic acid (n=24), linked, unsubstituted + 24 UDP-N-acetyl-alpha-D-glucosamine(2-) <-> 24 H+ + Isotetradecanoyllipoteichoic acid (n=24), linked, N-acetyl-D-glucosamine + 24 UDP  (cytosol)
   Genes: g.3220.peg.2185

13. isopentadecanoyl-lipoteichoic acid synthesis (n=24), linked, N-acetylglucosamine substituted
   Isopentadecanoyllipoteichoic acid (n=24), linked, unsubstituted + 24 UDP-N-acetyl-alpha-D-glucosamine(2-) <-> 24 H+ + Isopentadecanoyllipoteichoic acid (n=24), linked, N-acetyl-D-glucosamine + 24 UDP  (cytosol)
   Genes: g.3220.peg.2185

14. isohexadecanoyl-lipoteichoic acid synthesis (n=24), linked, N-acetylglucosamine substituted
   Isohexadecanoyllipoteichoic acid (n=24), linked, unsubstituted + 24 UDP-N-acetyl-alpha-D-glucosamine(2-) <-> 24 H+ + Isohexadecanoyllipoteichoic acid (n=24), linked, N-acetyl-D-glucosamine + 24 UDP  (cytosol)
   Genes: g.3220.peg.2185

15. isoheptadecanoyl-lipoteichoic acid synthesis (n=24), linked, N-acetylglucosamine substituted
   Isoheptadecanoyllipoteichoic acid (n=24), linked, unsubstituted + 24 UDP-N-acetyl-alpha-D-glucosamine(2-) <-> 24 H+ + Isoheptadecanoyllipoteichoic acid (n=24), linked, N-acetyl-D-glucosamine + 24 UDP  (cytosol)
   Genes: g.3220.peg.2185

16. UDP-N-acetylenolpyruvoylglucosamine reductase, EC 1.3.1.98
   H+ + NADPH + UDP-N-acetyl-3-O-(1-carboxyvinyl)-D-glucosamine -> NADP+ + UDP-N-acetylmuramate  (cytosol)
   Genes: g.3220.peg.1786

17. UDP-N-acetylmuramoyl-L-alanine synthetase, EC 6.3.2.8
   L-alanine + ATP + UDP-N-acetylmuramate -> ADP + H+ + phosphate + UDP-N-acetylmuramoyl-L-alanine  (cytosol)
   Genes: g.3220.peg.2727

18. UDP-N-acetylmuramoyl-L-alanyl-D-glutamate synthetase, EC 6.3.2.9
   ATP + D-Glutamate + UDP-N-acetylmuramoyl-L-alanine -> ADP + H+ + phosphate + UDP-N-acetylmuramoyl-L-alanyl-D-glutamate  (cytosol)
   Genes: g.3220.peg.2130

19. UDP-N-acetylmuramoyl-L-alanyl-D-glutamyl-meso-2,6-diaminopimelate synthetase, EC 6.3.2.13
   meso-2,6-Diaminoheptanedioate + ATP + UDP-N-acetylmuramoyl-L-alanyl-D-glutamate -> ADP + H+ + phosphate + UDP-N-acetylmuramoyl-L-alanyl-D-gamma-glutamyl-meso-2,6-diaminopimelate  (cytosol)
   Genes: g.3220.peg.2366

20. UDP-N-acetylmuramoyl-L-alanyl-D-glutamyl-meso-2,6-diaminopimeloyl-D-alanyl-D-alanine synthetase, EC 6.3.2.10
   D-Alanyl-D-alanine + ATP + UDP-N-acetylmuramoyl-L-alanyl-D-gamma-glutamyl-meso-2,6-diaminopimelate -> ADP + H+ + phosphate + UDP-N-acetylmuramoyl-L-alanyl-D-glutamyl-meso-2,6-diaminopimeloyl-D-alanyl-D-alanine  (cytosol)
   Genes: g.3220.peg.831 or g.3220.peg.2307

21. phospho-N-acetylmuramoyl-pentapeptide-transferase (meso-2,6-diaminopimelate), EC 2.7.8.13
   Undecaprenyl phosphate + UDP-N-acetylmuramoyl-L-alanyl-D-glutamyl-meso-2,6-diaminopimeloyl-D-alanyl-D-alanine -> Undecaprenyl-diphospho-N-acetylmuramoyl-L-alanyl-D-glutamyl-meso-2,6-diaminopimeloyl-D-alanyl-D-alanine + UMP  (cytosol)
   Genes: g.3220.peg.2486

22. UDP-N-acetylglucosamine-N-acetylmuramyl-(pentapeptide)pyrophosphoryl-undecaprenol N-acetylglucosamine transferase, EC 2.4.1.227
   UDP-N-acetyl-alpha-D-glucosamine(2-) + Undecaprenyl-diphospho-N-acetylmuramoyl-L-alanyl-D-glutamyl-meso-2,6-diaminopimeloyl-D-alanyl-D-alanine -> H+ + Undecaprenyl-diphospho-N-acetylmuramoyl-(N-acetylglucosamine)-L-ala-D-glu-meso-2,6-diaminopimeloyl-D-ala-D-ala + UDP  (cytosol)
   Genes: g.3220.peg.2084

23. Peptidoglycan subunit synthesis
   Peptidoglycan polymer (n-1 subunits) + H+ + Undecaprenyl-diphospho-N-acetylmuramoyl-(N-acetylglucosamine)-L-ala-D-glu-meso-2,6-diaminopimeloyl-D-ala-D-ala -> Peptidoglycan polymer (n subunits) + CO2 + Undecaprenyl diphosphate  (cytosol)
   Genes: g.3220.peg.664

24. undecaprenyl-diphosphatase
   H2O + Undecaprenyl diphosphate -> H+ + phosphate + Undecaprenyl phosphate  (cytosol)
   Genes: g.3220.peg.853

25. UDP-N-acetylglucosamine:undecaprenylphosphate N-acetylglucosamine -1-phosphate transferase
   UDP-N-acetyl-alpha-D-glucosamine(2-) + Undecaprenyl phosphate -> UMP + Undecaprenyl diphospho N-acetyl-glucosamine  (cytosol)
   Genes: g.3220.peg.2185

26. phospho-N-acetylmuramoyl-pentapeptide-transferase (gamma-glutamate), EC 2.7.8.13
   UDP-N-acetylmuramoyl-L-alanyl-gamma-D-glutamyl-L-lysyl-D-alanyl-D-alanine + Undecaprenyl phosphate -> Undecaprenyl-diphospho-N-acetylmuramoyl-L-alanyl-gamma-D-glutamyl-L-lysyl-D-alanyl-D-alanine + UMP  (cytosol)
   Genes: g.3220.peg.2486

27. UDP-N-acetylglucosamine-N-acetylmuramyl-(pentapeptide)pyrophosphoryl-undecaprenol N-acetylglucosamine transferase, EC 2.4.1.227
   Undecaprenyl-diphospho-N-acetylmuramoyl-L-alanyl-gamma-D-glutamyl-L-lysyl-D-alanyl-D-alanine + UDP-N-acetyl-alpha-D-glucosamine(2-) -> H+ + Undecaprenyl-diphospho-N-acetylmuramoyl-(N-acetylglucosamine)-L-alanyl-gamma-D-glutamyl-L-lysyl-D-alanyl-D-alanine + UDP  (cytosol)
   Genes: g.3220.peg.2084

28. Undecaprenyl diphosphate synthase, EC 2.5.1, 2.5.1.31, 2.5.1.
   Farnesyl diphosphate + 8 Isopentenyl diphosphate -> 8 Diphosphate + Undecaprenyl diphosphate  (cytosol)
   Genes: g.3220.peg.1154

Subsystem: Cell wall biosynthesis